reduced_model_CF_WT_P2_Bio143 (LewisLabUCSD/iCHO3K): BLOOD GROUP SYNTHESIS
Organism: an organism or community that the file does not name
9 reactions and 12 genes.

reaction | equation | compartment | EC | gene rule | PMID
B3GNT51g: UDP-GlcNAc:betaGal beta-1,3-N-acetylglucosaminyltransferase 5 | udp-n-acetyl-d-glucosamine + galactosyl glucosyl ceramide => proton + udp c9h11n2o12p2 + n-acetyl-beta-d-glucosaminyl-(1->3)-beta-d-galactosyl-(1->4)-beta-d-glucosylceramide | Golgi apparatus | - | B3gnt5 | -
B3GNT310g: UDP-GlcNAc:betaGal beta-1,3-N-acetylglucosaminyltransferase 3, Golgi apparatus | udpgalactose + n-acetyl-beta-d-glucosaminyl-(1->3)-beta-d-galactosyl-(1->4)-beta-d-glucosylceramide => proton + udp c9h11n2o12p2 + lactoneotetraosylceramide | Golgi apparatus | - | B4galt1 or B4galt2 or B4galt3 or B4galt4 or B3gnt3 | -
B3GNT11g: UDP-GlcNAc:betaGal beta-1,3-N-acetylglucosaminyltransferase 1 | lactoneotetraosylceramide + udp-n-acetyl-d-glucosamine => proton + udp c9h11n2o12p2 + nlc5cer | Golgi apparatus | - | B3gnt2 or B3gnt4 or B3gnt3 | -
B3GNT312g: UDP-GlcNAc:betaGal beta-1,3-N-acetylglucosaminyltransferase 3, Golgi apparatus | udpgalactose + nlc5cer => proton + udp c9h11n2o12p2 + nLc6Cer | Golgi apparatus | - | B4galt1 or B4galt3 or B4galt4 or B3gnt3 | -
B3GNT12g: UDP-GlcNAc:betaGal beta-1,3-N-acetylglucosaminyltransferase 1 | udp-n-acetyl-d-glucosamine + nLc6Cer => proton + udp c9h11n2o12p2 + nlc7cer | Golgi apparatus | - | B3gnt2 | -
B3GNT315g: UDP-GlcNAc:betaGal beta-1,3-N-acetylglucosaminyltransferase 3, Golgi apparatus | udpgalactose + nlc7cer => proton + udp c9h11n2o12p2 + (Gal)4 (Glc)1 (GlcNAc)3 (Cer)1 | Golgi apparatus | - | B3galt1 or B3galt2 or B3galt5 or B3gnt3 | -
FUT99g: Alpha-(1,3)-fucosyltransferase | (Gal)4 (Glc)1 (GlcNAc)3 (Cer)1 + gdp-l-fucose => proton + gdp c10h12n5o11p2 + (gal)4 (glc)1 (glcnac)3 (lfuc)1 (cer)1 | Golgi apparatus | - | Fut9 | -
FUT910g: Alpha-(1,3)-fucosyltransferase | gdp-l-fucose + (gal)4 (glc)1 (glcnac)3 (lfuc)1 (cer)1 => proton + gdp c10h12n5o11p2 + (gal)4 (glc)1 (glcnac)3 (lfuc)2 (cer)1 (13-14) | Golgi apparatus | - | Fut9 | -
FUT911g: Alpha-(1,3)-fucosyltransferase | gdp-l-fucose + (gal)4 (glc)1 (glcnac)3 (lfuc)2 (cer)1 (13-14) => proton + gdp c10h12n5o11p2 + (gal)4 (glc)1 (glcnac)3 (lfuc)3 (cer)1 (13 - 14) | Golgi apparatus | - | Fut9 | -

Genes: B3gnt2, B3gnt4, B3gnt3, B4galt1, B4galt2, B4galt3, B4galt4, B3galt1, B3galt2, B3galt5, B3gnt5, Fut9